Organism: Weissella confusa
Category: Metabolite Pathway / Metabolic
Propagated by homology from SMP0653518

Description:
The metabolism of 1-Acyl-sn-glycero-3-phosphoethanolamine compounds represents a tightly coordinated sequence of biosynthetic and degradative processes that connect lipid metabolism with central carbon pathways such as glycolysis. The pathway typically begins with the formation of glycerol 3-phosphate, generated through the NADPH-dependent reduction of dihydroxyacetone phosphate (DHAP) by glycerol-3-phosphate dehydrogenase, linking the lipid pathway to glycolytic intermediates. This glycerol 3-phosphate then serves as a foundational scaffold for phospholipid biosynthesis. In the first acylation step, glycerol-3-phosphate acyltransferase transfers an acyl group from a corresponding acyl-CoA (such as lauroyl-, myristoyl-, or palmitoyl-CoA) to the sn-1 position, producing a lysophosphatidic acid (LysoPA) species. A second acyl chain, typically unsaturated, is added at the sn-2 position by 1-acylglycerol-3-phosphate O-acyltransferase, forming a fully acylated phosphatidic acid (PA). This PA is then activated by CDP-diglyceride synthetase using cytidine triphosphate (CTP) to yield CDP-diacylglycerol (CDP-DG), a key intermediate in the biosynthesis of phospholipids. Through the action of phosphatidylserine synthase, L-serine is incorporated to form phosphatidylserine (PS), which is subsequently decarboxylated by phosphatidylserine decarboxylase to produce phosphatidylethanolamine (PE). This PE can then undergo N-acylation of its ethanolamine headgroup, catalyzed by phospholipase A1, which transfers an additional acyl group (often saturated) from an acyl-CoA to form 1-Acyl-sn-glycero-3-phosphoethanolamine (N-acyl-PE). At this point, the N-acyl-PE molecule may function as a membrane-associated signaling or structural lipid. However, it can also be routed back into central metabolism. Glycerophosphoryl diester phosphodiesterase hydrolyzes the compound to yield 1-acyl-sn-glycerol 3-phosphate, ethanolamine, and a proton. The liberated ethanolamine is further catabolized by ethanolamine ammonia-lyase, which converts it into acetaldehyde and ammonia. Acetaldehyde is then oxidized by acetaldehyde dehydrogenase in the presence of NAD⁺ and Coenzyme A to form acetyl-CoA, a core metabolic intermediate that feeds directly into the TCA cycle or glycolysis via the acetyl-CoA.

Pathway: 2-Acyl-sn-glycero-3-phosphoethanolamine (N-C16:0) metabolism (SMP0682578)